Organism: Saccharomyces cerevisiae S288C
Source: YMDB

## Proteins
Probable 1-acyl-sn-glycerol-3-phosphate acyltransferase (SLC1, YDL052C, P33333); Glycerol-3-phosphate O-acyltransferase 1 (GPT1, YBL011W, P32784); Glycerol-3-phosphate O-acyltransferase 2 (GPT2, YKR067W, P36148); Lysophospholipid acyltransferase (ALE1, YOR175C, Q08548); CDP-diacylglycerol--glycerol-3-phosphate 3-phosphatidyltransferase (PGS1, YCL004W, P25578); Phosphatidate cytidylyltransferase (CDS1, YBR029C, P38221); Cardiolipin synthase (CRD1, YDL142C, Q07560); Lipase 5 (TGL5, YOR081C, Q12043); Lipase 4 (TGL4, YKR089C, P36165); Phosphatidylglycerophosphatase GEP4, mitochondrial (GEP4, YHR100C, P38812); Taz1p (N1NWI7); Cld1p (N1P9W4); Mitochondrial distribution and morphology protein 35 (MDM35, YKL053C-A, O60200); Mitochondrial distribution and morphology protein 10 (MDM10, YAL010C, P18409); Maintenance of mitochondrial morphology protein 1 (MMM1, YLL006W, P41800); Mitochondrial distribution and morphology protein 34 (MDM34, YGL219C, P53083); Phosphatidate cytidylyltransferase, mitochondrial (TAM41, YGR046W, P53230); Protein UPS1, mitochondrial (UPS1, YLR193C, Q05776); Lysophosphatidic acid:oleoyl-CoA acyltransferase 1 (LOA1, YPR139C, Q06508); Mitochondrial distribution and morphology protein 12 (MDM12, YOL009C, Q92328)

## Metabolites
Coenzyme A; Glycerol 3-phosphate; Pyrophosphate; LPA(16:0/0:0); Cytidine triphosphate; Palmityl-CoA; Dihydroxyacetone phosphate; Cytidine monophosphate; NADPH; NADP; hexadec-2-enoyl-CoA; palmitoyl-CoA; hydron; water; phosphate; PA(16:0/16:1(9Z)); CL(10:0/10:0/22:0/22:1(9Z)); 1-MLCL(0:0/10:0/10:0/22:0); 2-MLCL(10:0/10:0/22:0/0:0); CDP-DG(10:0/10:0); CDP-DG(22:0/22:1(9Z)); PA(10:0/10:0); Glycerone phosphate; PG(10:0/10:0); PGP(10:0/10:0)

## Reactions of these enzymes among the pathway's metabolites
1. PA(10:0/10:0) + Hydrogen Ion + Cytidine triphosphate => Pyrophosphate + CDP-DG(10:0/10:0); enzyme: Phosphatidate cytidylyltransferase (CDS1), Phosphatidate cytidylyltransferase, mitochondrial (TAM41)
2. CDP-DG(10:0/10:0) + Glycerol 3-phosphate => PGP(10:0/10:0) + hydron + Cytidine monophosphate; enzyme: CDP-diacylglycerol--glycerol-3-phosphate 3-phosphatidyltransferase (PGS1)
3. PGP(10:0/10:0) + water => phosphate + PG(10:0/10:0); enzyme: Phosphatidylglycerophosphatase GEP4, mitochondrial (GEP4)
4. PG(10:0/10:0) + CDP-DG(22:0/22:1(9Z)) => Cytidine monophosphate + Hydrogen Ion + CL(10:0/10:0/22:0/22:1(9Z)); enzyme: Cardiolipin synthase (CRD1)
5. CL(10:0/10:0/22:0/22:1(9Z)) => 1-MLCL(0:0/10:0/10:0/22:0); enzyme: Cld1p (N1P9W4)
6. 2-MLCL(10:0/10:0/22:0/0:0) => CL(10:0/10:0/22:0/22:1(9Z)); enzyme: Taz1p (N1NWI7)

Pathway: Cardiolipin Biosynthesis CL(10:0/10:0/22:0/22:1(9Z)) (PW003663)